Androgen metabolism in Homo sapiens
Subsystem of Generic genome-scale metabolic model of Homo sapiens (QuantitativeBiology/ai-hackathon-humangem), a genome-scale metabolic model of Homo sapiens. It holds 36 reactions and 22 genes.

reaction | equation | compartment | EC | gene rule | PMID
MAR01945: cytochrome P450 (pregnenolone) | H+ + NADPH + O2 + pregnenolone => 17alpha-hydroxypregnenolone + H2O + NADP+ | endoplasmic reticulum | 1.14.14.19 | CYP17A1 | -
MAR01960: cytochrome P450 (17alpha-hydroxypregnenolone) | 17alpha-hydroxypregnenolone + NADPH + O2 <=> acetate + dehydroepiandrosterone + H2O + NADP+ | endoplasmic reticulum | 1.14.99.- | CYP17A1 | 7578007, 10049998, 7578007, 10049998
MAR01968: dehydroepiandrosterone:NAD+ oxidoreductase | dehydroepiandrosterone + NAD+ => 5-androstene-3,17-dione + H+ + NADH | endoplasmic reticulum | 1.1.1.145 | HSD3B1 or HSD3B2 | -
MAR01971: steroid Delta-isomerase (5-androstene-3,17-dione) | 5-androstene-3,17-dione + H+ + NAD+ => 4-androstene-3,17-dione + NADH | endoplasmic reticulum | 5.3.3.1 | HSD3B1 or HSD3B2 | 2243100, 9536209
MAR01974: testosterone:NADP+ 17-oxidoreductase | 4-androstene-3,17-dione + H+ + NADPH => NADP+ + testosterone | endoplasmic reticulum | 1.1.1.62, 1.1.1.64 | HSD17B6 or HSD17B1 or HSD17B3 or HSD17B7 or HSD17B12 or AKR1C3 or HSD17B11 | 10049998
MAR01977: dihydrotestosterone:NADP+ delta4-oxidoreductase | H+ + NADPH + testosterone => 5-alpha-dihydrotestosterone + NADP+ | endoplasmic reticulum | 1.3.1.22 | SRD5A3 or SRD5A1 or SRD5A2 | 2339109, 1944596, 9208814, 17986282, 9536209
MAR02024: 3beta-hydroxy-Delta(5)-steroid dehydrogenase (5-alpha-dihydrotestosterone) | 5-alpha-dihydrotestosterone + NADH <=> androstenediol + H+ + NAD+ | endoplasmic reticulum | 1.1.1.145 | HSD3B1 or HSD3B2 | 11134149, 10487690
MAR03601: Steryl-Sulfatase | 5-alpha-dihydrotestosterone + H+ + sulfate <=> 5alpha-dihydrotestosterone-sulfate + H2O | endoplasmic reticulum | 3.1.6.2 | STS | 11886493
MAR02015: 5alpha-androstane-3,17-dione:NADP+ delta4-oxidoreductase | 4-androstene-3,17-dione + H+ + NADPH <=> 5alpha-androstane-3,17-dione + NADP+ | endoplasmic reticulum | 1.3.1.22 | SRD5A3 or SRD5A1 or SRD5A2 | -
MAR02017: Androsterone:NAD+ oxidoreductase | 5alpha-androstane-3,17-dione + H+ + NADH => androsterone + NAD+ | endoplasmic reticulum | 1.1.1.209, 1.1.1.213, 1.1.1.50 | AKR1C2 or AKR1C1 or AKR1C3 or AKR1C4 | -
MAR03603: Steryl-Sulfatase | androsterone + H+ + sulfate <=> androsterone sulfate + H2O | endoplasmic reticulum | 3.1.6.2 | STS | 2969800
MAR02019: Androsterone:NADP+ oxidoreductase | 5alpha-androstane-3,17-dione + H+ + NADPH => androsterone + NADP+ | endoplasmic reticulum | 1.1.1.209, 1.1.1.213, 1.1.1.50 | AKR1C2 or AKR1C1 or AKR1C3 or AKR1C4 | -
MAR02020: steroid sulfatase (androsterone sulfate) | androsterone sulfate + H2O <=> androsterone + H+ + sulfate | cytosol | 3.1.6.2 | STS | 2969800
MAR02025: steroid sulfatase (5-alpha-dihydrotestosterone) | 5-alpha-dihydrotestosterone + H+ + sulfate <=> 5alpha-dihydrotestosterone-sulfate + H2O | cytosol | 3.1.6.2 | STS | 11886493
MAR03400: 3Beta-Hydroxy-Delta5-Steroid Dehydrogenase | androstenediol + H+ + NAD+ <=> 5-alpha-dihydrotestosterone + NADH | mitochondria | 1.1.1.145 | HSD3B1 or HSD3B2 | 10487690, 11134149
MAR03600: Steryl-Sulfatase | 5-alpha-dihydrotestosterone + H+ + sulfate <=> 5alpha-dihydrotestosterone-sulfate + H2O | lysosome | 3.1.6.2 | STS | 11886493
MAR03602: Steryl-Sulfatase | androsterone + H+ + sulfate <=> androsterone sulfate + H2O | lysosome | 3.1.6.2 | STS | 2969800
MAR01944: cytochrome P450 (pregnenolone) | H+ + NADPH + O2 + pregnenolone => 17alpha-hydroxypregnenolone + H2O + NADP+ | cytosol | 1.14.14.19 | CYP17A1 | 10406467
MAR01958: cytochrome P450 (17alpha-hydroxypregnenolone) | 17alpha-hydroxypregnenolone + 2 H+ + 2 NADPH + O2 => acetaldehyde + dehydroepiandrosterone + 2 H2O + 2 NADP+ | cytosol | 1.14.14.32 | CYP17A1 | 10406467, 9536209
MAR01967: dehydroepiandrosterone:NAD+ oxidoreductase | dehydroepiandrosterone + NAD+ => 5-androstene-3,17-dione + H+ + NADH | cytosol | 1.1.1.145 | HSD3B1 or HSD3B2 | -
MAR01970: steroid Delta-isomerase (5-androstene-3,17-dione) | 5-androstene-3,17-dione + H+ + NAD+ => 4-androstene-3,17-dione + NADH | cytosol | 5.3.3.1 | HSD3B1 or HSD3B2 | 2243100, 9536209
MAR01973: testosterone:NADP+ 17-oxidoreductase | 4-androstene-3,17-dione + H+ + NADPH => NADP+ + testosterone | cytosol | 1.1.1.62, 1.1.1.64 | HSD17B6 or HSD17B2 or HSD17B1 or HSD17B3 or HSD17B7 or AKR1C3 or HSD17B11 or HSD17B8 | 2197970, 8547185, 8075637, 9536209, 10049998
MAR01976: dihydrotestosterone:NADP+ delta4-oxidoreductase | H+ + NADPH + testosterone => 5-alpha-dihydrotestosterone + NADP+ | cytosol | 1.3.1.22 | SRD5A3 or SRD5A1 or SRD5A2 | 2339109, 1944596, 9208814, 17986282, 9536209
MAR01978: 3beta-Hydroxysteroid:NADP+ oxidoreductase | 5-alpha-dihydrotestosterone + H+ + NADPH <=> 5alpha-androstane-3alpha,17beta-diol + NADP+ | cytosol | 1.1.1.50 | AKR1C4 | 11134149, 10487690
MAR02022: 3beta-hydroxy-Delta(5)-steroid dehydrogenase (5-alpha-dihydrotestosterone) | 5-alpha-dihydrotestosterone + NADH <=> androstenediol + H+ + NAD+ | cytosol | 1.1.1.145 | HSD3B1 or HSD3B2 | 11134149, 10487690
MAR02014: 5alpha-androstane-3,17-dione:NADP+ delta4-oxidoreductase | 4-androstene-3,17-dione + H+ + NADPH <=> 5alpha-androstane-3,17-dione + NADP+ | cytosol | 1.3.1.3, 1.3.99.6 | AKR1D1 | -
MAR02016: Androsterone:NAD+ oxidoreductase | 5alpha-androstane-3,17-dione + H+ + NADH => androsterone + NAD+ | cytosol | 1.1.1.209, 1.1.1.213, 1.1.1.50 | AKR1C2 or AKR1C1 or AKR1C3 or AKR1C4 | -
MAR02018: Androsterone:NADP+ oxidoreductase | 5alpha-androstane-3,17-dione + H+ + NADPH => androsterone + NADP+ | cytosol | 1.1.1.209, 1.1.1.213, 1.1.1.50 | AKR1C2 or AKR1C1 or AKR1C3 or AKR1C4 | -
MAR01969: 3'-phosphoadenylylsulfate:alcohol sulfotransferase | dehydroepiandrosterone + PAPS => dehydroepiandrosterone sulfate + H+ + PAP | cytosol | 2.8.2.4 | SULT1E1 | 7589785, 10049998
MAR01959: cytochrome P450 (17alpha-hydroxypregnenolone) | 17alpha-hydroxypregnenolone + NADPH + O2 => acetate + dehydroepiandrosterone + H2O + NADP+ | cytosol | 1.14.99.- | CYP17A1 | 7578007, 10049998, 7578007, 10049998
MAR01962: sulfotransferase (17alpha-hydroxypregnenolone) | 17alpha-hydroxypregnenolone + PAPS => 17alpha-hydroxypregnenolone sulfate + H+ + PAP | cytosol | 2.8.2.2 | SULT2B1 | 1606923, 10049998
MAR01963: steroid sulfatase (17alpha-hydroxypregnenolone sulfate) | 17alpha-hydroxypregnenolone sulfate + H2O => 17alpha-hydroxypregnenolone + H+ + sulfate | cytosol | 3.1.6.2 | STS | 1606923, 10049998
MAR01982: 17alpha-Hydroxypregnenolone:NAD+ 3-oxidoreductase | 17alpha-hydroxypregnenolone + NAD+ => H+ + NADH + pregn-5-ene-3,20-dione-17-ol | cytosol | 1.1.1.145 | HSD3B1 or HSD3B2 | 2243100, 2770297, 1944309, 12832414
MAR01983: steroid Delta-isomerase (pregn-5-ene-3,20-dione-17-ol) | pregn-5-ene-3,20-dione-17-ol => 17alpha-hydroxyprogesterone | cytosol | 5.3.3.1 | HSD3B1 or HSD3B2 | 2243100
MAR01952: 3'-phosphoadenylyl-sulfate:pregnenolone sulfotransferase | PAPS + pregnenolone => H+ + PAP + pregnenolone sulfate | cytosol | 2.8.2.2 | SULT2B1 | -
MAR01953: Pregnenolone-sulfate sulfohydrolase | H2O + pregnenolone sulfate => H+ + pregnenolone + sulfate | cytosol | 3.1.6.2 | STS | 10049998, 1606923

Genes: CYP17A1, SULT2B1, STS, HSD3B1, HSD3B2, SULT1E1, HSD17B6, HSD17B2, HSD17B1, HSD17B3, HSD17B7, AKR1C3, HSD17B11, HSD17B8, HSD17B12, SRD5A3, SRD5A1, SRD5A2, AKR1C4, AKR1D1, AKR1C2, AKR1C1